One subsystem of AGORA2 Escherichia coli H120, a genome-scale metabolic model of Escherichia coli H120, version 2.01: 19 reactions and 25 genes.

- L-aspartate + H2O + O2 => Hydrogen peroxide + Ammonium + Oxaloacetate in the cytosol. L-aspartate oxidase (EC 1.4.3.16), encoded by EREG_RS04995 or WP_001094498.1.
- L-aspartate + Fumarate => H+ + Iminoaspartate + Succinate in the cytosol. L-aspartate oxidase (EC 1.4.3.16), no gene assigned.
- Dihydroxyacetone phosphate + Iminoaspartate => 2 H2O + phosphate + quinolinate(2-) in the cytosol. quinolinate synthase (EC 4.1.99.-), encoded by 656383.3.1458.peg.
- 2 H+ + 5-Phospho-alpha-D-ribose 1-diphosphate + quinolinate(2-) => CO2 + Nicotinate D-ribonucleotide + Diphosphate in the cytosol. Nicotinate-Nucleotide Diphosphorylase (Carboxylating) (EC 2.4.2.19), encoded by 656383.3.2831.peg.
- ATP + H+ + Nicotinate D-ribonucleotide => Deamino-NAD+ + Diphosphate in the cytosol. Nicotinate-Nucleotide Adenylyltransferase (EC 2.7.7.1, 2.7.7.18), encoded by 656383.3.3411.peg.
- ATP + Deamino-NAD+ + Ammonium => AMP + H+ + NAD+ + Diphosphate in the cytosol. NAD synthase (nh3) (EC 6.3.1.5, 6.3.5.1), encoded by 656383.3.360.peg.
- ATP + Deamino-NAD+ + L-glutamine + H2O => AMP + L-glutamate + H+ + NAD+ + Diphosphate in the cytosol. NAD Synthase (Glutamine-Hydrolysing) (EC 6.3.5.1), encoded by WP_000970115.1.
- 5,6-Dimethylbenzimidazole + Nicotinate D-ribonucleotide => N1-(5-Phospho-alpha-D-ribosyl)-5,6-dimethylbenzimidazole + H+ + Nicotinate in the cytosol. Nicotinate-nucleotide dimethylbenzimidazole phosphoribosyltransferase (EC 2.4.2.21), encoded by EREG_RS22520 or WP_001193777.1.
- H+ + Nicotinate + 5-Phospho-alpha-D-ribose 1-diphosphate => Nicotinate D-ribonucleotide + Diphosphate in the cytosol. NAPRTase (EC 2.4.2.11), encoded by EREG_RS17210 or WP_001297200.1.
- H2O + Nicotinate D-ribonucleotide => Nicotinate D-ribonucleoside + phosphate in the cytosol. Nicotinate D-Ribonucleotide Phosphohydrolase (EC 3.1.3.-, 3.1.3.5), encoded by EREG_RS08120.
- H+ + Nicotinate + alpha-D-Ribose 1-phosphate <=> Nicotinate D-ribonucleoside + phosphate in the cytosol. nucleotide phosphatase (EC 2.4.2.1), encoded by EREG_RS10690 or WP_000224877.1.
- L-aspartate + O2 => Hydrogen peroxide + H+ + Iminoaspartate in the cytosol. L-aspartate oxidase (EC 1.4.3.16), encoded by 656383.3.3939.peg.
- ATP + NAD+ => ADP + H+ + NADP+ in the cytosol. NAD Kinase (EC 2.7.1.23), encoded by EREG_RS12730.
- dTTP + NAD+ => dTDP + H+ + NADP+ in the cytosol. NAD kinase (dTTP) (EC 2.7.1.23), encoded by EREG_RS12730.
- ATP + H+ + NMN => NAD+ + Diphosphate in the cytosol. nicotinamide-nucleotide adenylyltransferase (EC 2.7.7.1, 2.7.7.18), encoded by EREG_RS10665 or EREG_RS07465.
- ADP + H+ + NMN => ATP + N-Ribosylnicotinamide in the cytosol. NMN phosphatase (EC 3.1.3.2), encoded by EREG_RS10665 or EREG_RS10505.
- phosphate + N-Ribosylnicotinamide <=> H+ + Nicotinamide + alpha-D-Ribose 1-phosphate in the cytosol. Purine-Nucleoside Phosphorylase (EC 2.4.2.-, 2.4.2.1), encoded by EREG_RS10690 or WP_000224877.1.
- H2O + Nicotinamide => Nicotinate + Ammonium in the cytosol. nicotinamidase (EC 3.5.1.19), encoded by EREG_RS21445.
- NAD+ + NADPH <=> NADH + NADP+ in the cytosol. NAD(P) transhydrogenase (B-specific) (EC 1.6.1.1), encoded by (EREG_RS00815 or WP_001120810.1) or EREG_RS20640 or (WP_000014036.1 or EREG_RS20635).

Genes: EREG_RS04995, WP_001094498.1, 656383.3.3939.peg, EREG_RS12730, 656383.3.360.peg, WP_000970115.1, EREG_RS17210, WP_001297200.1, EREG_RS10665, EREG_RS07465, EREG_RS10505, EREG_RS21445, 656383.3.3411.peg, EREG_RS22520, WP_001193777.1, 656383.3.2831.peg, EREG_RS10690, WP_000224877.1, EREG_RS08120, 656383.3.1458.peg, EREG_RS00815, WP_001120810.1, EREG_RS20640, WP_000014036.1, EREG_RS20635

Subsystem: NAD metabolism